KBase model GCF_000565195.1: Thiamine metabolism
Organism: Spiroplasma mirum ATCC 29335
4 reactions and 2 genes.
The model file names no subsystems; reactions are grouped by the subsystem or pathway that their identifiers have in BiGG, VMH, KEGG or MetaCyc, so a group may be only a fragment of its pathway.

- Pyruvate + H+ + Glyceraldehyde3-phosphate => CO2 + 1-deoxy-D-xylulose5-phosphate in the cytosol. 1-Deoxy-D-xylulose-5-phosphate pyruvate-lyase (carboxylating) (EC 2.2.1.7), encoded by P344_RS02460.
- ADP + H+ + 4-Methyl-5--2-phosphoethyl-thiazole => ATP + 4-Methyl-5--2-hydroxyethyl-thiazole in the cytosol. ATP:4-methyl-5-(2-hydroxyethyl)-thiazole 2-phosphotransferase (EC 2.7.1.50), no gene assigned.
- H+ + Toxopyrimidine + 4-Methyl-5--2-hydroxyethyl-thiazole => H2O + Thiamin in the cytosol. Thiamin hydrolase (EC 3.5.99.2), no gene assigned.
- ATP + Thiamin <=> AMP + TPP + H+ in the cytosol. ATP:thiamine diphosphotransferase (EC 2.7.6.2), encoded by P344_RS04575.